One subsystem of Model Exported from COBRA Toolbox (emilpaulitz/PCM), a genome-scale metabolic model of an organism or community that the file does not name: 10 reactions and 5 genes.

1. sulfite:oxygen oxidoreductase, EC 1.8.3.1
   H2O, water + O2, oxygen + Sulfite + 0.448082 prot_standard -> Hydrogen peroxide + Sulfate  (chloroplast)
   Rhea 24600, 24601; KEGG R00533; MetaNetX MNXR104649
   Note: Imported from aragem model, gpr from Uniprot

2. O3-acetyl-L-serine:hydrogen-sulfide 2-amino-2-carboxyethyltransferase;, EC 2.5.1.47
   O-Acetyl-L-serine + Hydrosulfide + 0.0413889 prot_G00519 -> Acetate + Cysteine  (chloroplast)
   Genes: ATJea_2G42750
   Rhea 14829, 14830; KEGG R00897; MetaNetX MNXR97007

3. 3'-phospho-5'-adenylyl sulfate 3'-phosphohydrolase, EC 3.1.3.7
   H2O, water + 3'-Phosphoadenylyl sulfate + 0.448082 prot_standard -> Orthophosphate + 4 H+, proton + Adenosine 5-phosphosulfate  (chloroplast)
   Rhea 77639, 77640; KEGG R00508; MetaNetX MNXR190738
   Note: Imported from aragem model, gpr from Uniprot

4. ATP:adenylylsulfate 3'-phosphotransferase, EC 2.7.1.25
   Adenosine 5-triphosphate + 3 H+, proton + Adenosine 5-phosphosulfate + 0.165483 prot_Q43295 -> Adenosine 5-diphosphate + 3'-Phosphoadenylyl sulfate  (chloroplast)
   Genes: At2g14750
   Rhea 24152, 24153; KEGG R00509; MetaNetX MNXR190488
   Note: Imported from aragem model, gpr from Uniprot

5. ATP:adenylylsulfate 3'-phosphotransferase, EC 2.7.1.25
   Adenosine 5-triphosphate + 3 H+, proton + Adenosine 5-phosphosulfate + 0.17765 prot_O49196 -> Adenosine 5-diphosphate + 3'-Phosphoadenylyl sulfate  (chloroplast)
   Genes: At4g39940
   Rhea 24152, 24153; KEGG R00509; MetaNetX MNXR190488
   Note: Imported from aragem model, gpr from Uniprot

6. ATP:adenylylsulfate 3'-phosphotransferase, EC 2.7.1.25
   Adenosine 5-triphosphate + 3 H+, proton + Adenosine 5-phosphosulfate + 0.18925 prot_Q84JF0 -> Adenosine 5-diphosphate + 3'-Phosphoadenylyl sulfate  (chloroplast)
   Genes: At5g67520
   Rhea 24152, 24153; KEGG R00509; MetaNetX MNXR190488
   Note: Imported from aragem model, gpr from Uniprot

7. O4-succinyl-L-homoserine:hydrogen sulfide S-(3-amino-3-carboxypropyl)transferase;, EC 2.5.1.48
   H+, proton + O-Succinyl-L-homoserine + Hydrosulfide + 0.448082 prot_standard -> Succinate + Homocysteine  (chloroplast)
   Rhea 27826, 27827; KEGG R01288; MetaNetX MNXR104382
   Note: Imported from aragem model, gpr from Uniprot

8. succinyl-CoA:L-homoserine O-succinyltransferase, EC 2.3.1.46
   H+, proton + Succinyl-CoA + Homoserine + 0.448082 prot_standard -> O-Succinyl-L-homoserine + CoA  (chloroplast)
   Rhea 22008, 22009; KEGG R01777; MetaNetX MNXR188241

9. succinyl-CoA:L-homoserine O-succinyltransferase (reversible), EC 2.3.1.46
   O-Succinyl-L-homoserine + CoA + 0.448082 prot_standard -> H+, proton + Succinyl-CoA + Homoserine  (chloroplast)
   Rhea 22008, 22009; KEGG R01777; MetaNetX MNXR188241

10. adenylylsulfate sulfohydrolase, EC 3.6.2.1
   H2O, water + Adenosine 5-phosphosulfate + 0.0915814 prot_Q8GUN2 -> Adenosine 5-monophosphate + 2 H+, proton + Sulfate  (chloroplast)
   Genes: At3g56490
   Rhea 17041, 17042; KEGG R00531; MetaNetX MNXR106564
   Note: Imported from aragem model, gpr from Uniprot

Genes: At2g14750, At4g39940, At5g67520, At3g56490, ATJea_2G42750

Subsystem: Sulfur metabolism